Arabinogalactan biosynthesis - Mycobacterium - Bifidobacterium longum subsp. longum GT15
KEGG pathway blz00572
Organism: Bifidobacterium longum subsp. longum GT15 (Prokaryotes > Bacteria > Actinomycetota > Bifidobacterium)
Derived from the reference map by orthology, which does not show that the pathway is active here.
Only part of this genome's gene assignments is listed here.
Class: Metabolism > Glycan biosynthesis and metabolism

[Reactions]
- Decaprenol phosphate + UDP-N-acetyl-D-glucosamine => GlcNAc-pyrophosphoryldecaprenol. UDP-N-acetyl-D-glucosamine + Decaprenol phosphate <=> UMP + GlcNAc-pyrophosphoryldecaprenol (R12075, EC 2.7.8.35). Catalysed by UDP-GlcNAc:undecaprenyl-phosphate/decaprenyl-phosphate GlcNAc-1-phosphate transferase: BLGT_08195.
